Pathway: Arginine and proline metabolism - Halorubrum sp. CBA1229
KEGG pathway halq00330
Organism: Halorubrum sp. CBA1229 (Prokaryotes > Archaea > Methanobacteriota > Halorubrum)
Projected from a reference pathway through KEGG orthologs, so not all of it need apply to this organism.
Class: Metabolism > Amino acid metabolism

Proline biosynthesis, glutamate => proline (module M00015, complete in this genome)
Step 1: L-Glutamate => L-Glutamyl 5-phosphate. ATP + L-Glutamate <=> ADP + L-Glutamyl 5-phosphate (R00239, EC 2.7.2.11). Catalysed by glutamate 5-kinase: proB (Hrr1229_015600).
Step 2: L-Glutamyl 5-phosphate => L-Glutamate 5-semialdehyde. L-Glutamate 5-semialdehyde + Orthophosphate + NADP+ <=> L-Glutamyl 5-phosphate + NADPH + H+ (R03313, EC 1.2.1.41). Catalysed by glutamate-5-semialdehyde dehydrogenase: Hrr1229_015605.
Step 3: L-Glutamate 5-semialdehyde <=> (S)-1-Pyrroline-5-carboxylate. L-Glutamate 5-semialdehyde <=> (S)-1-Pyrroline-5-carboxylate + H2O (R03314). Non-enzymatic.
Step 4: (S)-1-Pyrroline-5-carboxylate <=> L-Proline. L-Proline + NADP+ <=> (S)-1-Pyrroline-5-carboxylate + NADPH + H+ (R01251, EC 1.5.1.2). Catalysed by pyrroline-5-carboxylate reductase: proC (Hrr1229_015595).

Proline metabolism (module M00972, partly present)
Step 1: L-Ornithine <=> L-Glutamate 5-semialdehyde. Reaction R00667. No gene is listed for this step.
Step 2: L-Glutamate 5-semialdehyde <=> (S)-1-Pyrroline-5-carboxylate. L-Glutamate 5-semialdehyde <=> (S)-1-Pyrroline-5-carboxylate + H2O (R03314). Non-enzymatic.
Step 3: (S)-1-Pyrroline-5-carboxylate <=> L-Proline. L-Proline + NAD+ <=> (S)-1-Pyrroline-5-carboxylate + NADH + H+ (R01248, EC 1.5.1.2). Catalysed by pyrroline-5-carboxylate reductase: proC. Alternatively: Reaction R01251 (proC), as in step 4 of module M00015.
Step 4: L-Proline => (S)-1-Pyrroline-5-carboxylate. L-Proline + Quinone <=> (S)-1-Pyrroline-5-carboxylate + Hydroquinone (R01253, EC 1.5.5.2). Catalysed by proline dehydrogenase: Hrr1229_000370, Hrr1229_005875.

Polyamine biosynthesis, arginine => agmatine => putrescine => spermidine (module M00133, partly present)
Step 1: L-Arginine => Agmatine. L-Arginine <=> Agmatine + CO2 (R00566, EC 4.1.1.19). Catalysed by arginine decarboxylase: Hrr1229_009760.
Step 2: Agmatine => Putrescine. Agmatine + H2O <=> Putrescine + Urea (R01157, EC 3.5.3.11). Catalysed by agmatinase: speB (Hrr1229_013395).
Step 3: New starting compound: S-Adenosyl-L-methionine => S-Adenosylmethioninamine. Reaction R00178. No gene is listed for this step.
Step 4: S-Adenosylmethioninamine + Putrescine => Spermidine. Reaction R01920. No gene is listed for this step.

Further reactions
  N4-Acetylaminobutanal => 4-Acetamidobutanoate. N4-Acetylaminobutanal + NAD+ + H2O <=> 4-Acetamidobutanoate + NADH + H+ (R05050, EC 1.2.1.3). Catalysed by aldehyde dehydrogenase (NAD+): Hrr1229_000380.
  L-Arginine => L-Ornithine. L-Arginine + H2O <=> L-Ornithine + Urea (R00551, EC 3.5.3.1). Catalysed by arginase: rocF (Hrr1229_002490).
  4-Guanidinobutanamide => 4-Guanidinobutanoate. 4-Guanidinobutanamide + H2O <=> 4-Guanidinobutanoate + Ammonia (R03180, EC 3.5.1.4). Catalysed by amidase: Hrr1229_011650, Hrr1229_013325.
  4-Aminobutyraldehyde => 4-Aminobutanoate. 4-Aminobutyraldehyde + NADP+ + H2O <=> 4-Aminobutanoate + NADPH + H+ (R01986, EC 1.2.1.3). Catalysed by aldehyde dehydrogenase (NAD+): Hrr1229_000380.
  4-Aminobutyraldehyde => 4-Aminobutanoate. 4-Aminobutyraldehyde + NAD+ + H2O <=> 4-Aminobutanoate + NADH + H+ (R02549, EC 1.2.1.3). Catalysed by aldehyde dehydrogenase (NAD+): Hrr1229_000380.
  Creatinine <=> Creatine. Creatinine + H2O <=> Creatine (R01884, EC 3.5.2.10). Catalysed by creatinine amidohydrolase: Hrr1229_006520, Hrr1229_014585.
  N-Methylhydantoin <=> N-Carbamoylsarcosine. ATP + N-Methylhydantoin + 2 H2O <=> ADP + Orthophosphate + N-Carbamoylsarcosine (R03187, EC 3.5.2.14). Catalysed by N-methylhydantoinase A: Hrr1229_010545; N-methylhydantoinase B: Hrr1229_010550.
  L-1-Pyrroline-3-hydroxy-5-carboxylate => Hydroxyproline. Hydroxyproline + NAD+ <=> L-1-Pyrroline-3-hydroxy-5-carboxylate + NADH + H+ (R03291, EC 1.5.1.2). Catalysed by pyrroline-5-carboxylate reductase: proC.
  L-1-Pyrroline-3-hydroxy-5-carboxylate => Hydroxyproline. Hydroxyproline + NADP+ <=> L-1-Pyrroline-3-hydroxy-5-carboxylate + NADPH + H+ (R03293, EC 1.5.1.2). Catalysed by pyrroline-5-carboxylate reductase: proC.
  L-erythro-4-Hydroxyglutamate => (4R)-4-Hydroxy-2-oxoglutarate. L-erythro-4-Hydroxyglutamate + 2-Oxoglutarate <=> (4R)-4-Hydroxy-2-oxoglutarate + L-Glutamate (R05052, EC 2.6.1.1). Catalysed by aspartate aminotransferase: Hrr1229_000525, Hrr1229_003790, Hrr1229_014605.

Other genes on the map
  Hrr1229_013675: TIGR00300 family protein [K28013; EC 4.3.1.12]

Modules complete in this genome
  Proline biosynthesis, glutamate => proline (M00015)
